# Fatty acid metabolism - Pararhodospirillum photometricum
KEGG pathway rpm01212
Organism: Pararhodospirillum photometricum (Prokaryotes > Bacteria > Alphaproteobacteria > Pararhodospirillum)
Derived from the reference map by orthology, which does not show that the pathway is active here.
Only part of this genome's gene assignments is listed here.
Class: Pathway map

[Fatty acid biosynthesis, elongation (module M00083, complete in this genome)]
Step 1: Acetyl-[acyl-carrier protein] + Malonyl-[acyl-carrier protein] => Acetoacetyl-[acp]. Acetyl-[acyl-carrier protein] + Malonyl-[acyl-carrier protein] <=> Acetoacetyl-[acp] + CO2 + Acyl-carrier protein (R04355, EC 2.3.1.179). Catalysed by 3-oxoacyl-[acyl-carrier-protein] synthase II: RSPPHO_01110, RSPPHO_01366.
Step 2: Acetoacetyl-[acp] => (3R)-3-Hydroxybutanoyl-[acyl-carrier protein]. (3R)-3-Hydroxybutanoyl-[acyl-carrier protein] + NADP+ <=> Acetoacetyl-[acp] + NADPH + H+ (R04533, EC 1.1.1.100). Catalysed by 3-oxoacyl-[acyl-carrier protein] reductase: RSPPHO_01368.
Step 3: (3R)-3-Hydroxybutanoyl-[acyl-carrier protein] => But-2-enoyl-[acyl-carrier protein]. (3R)-3-Hydroxybutanoyl-[acyl-carrier protein] <=> But-2-enoyl-[acyl-carrier protein] + H2O (R04428, EC 4.2.1.59). Catalysed by 3-hydroxyacyl-[acyl-carrier-protein] dehydratase: fabZ (RSPPHO_00155).
Step 4: But-2-enoyl-[acyl-carrier protein] => Butyryl-[acp]. Butyryl-[acp] + NAD+ <=> But-2-enoyl-[acyl-carrier protein] + NADH + H+ (R04429, EC 1.3.1.9). Catalysed by enoyl-[acyl-carrier protein] reductase I: RSPPHO_00054; enoyl-[acyl-carrier protein] reductase II: RSPPHO_00220. Alternatively: Butyryl-[acp] + NADP+ <=> But-2-enoyl-[acyl-carrier protein] + NADPH + H+ (R04430, EC 1.3.1.10). Catalysed by enoyl-[acyl-carrier protein] reductase I: RSPPHO_00054.
Step 5: Butyryl-[acp] + Malonyl-[acyl-carrier protein] => 3-Oxohexanoyl-[acp]. Butyryl-[acp] + Malonyl-[acyl-carrier protein] <=> 3-Oxohexanoyl-[acp] + CO2 + Acyl-carrier protein (R04952, EC 2.3.1.179). Catalysed by 3-oxoacyl-[acyl-carrier-protein] synthase II: RSPPHO_01110, RSPPHO_01366.
Step 6: 3-Oxohexanoyl-[acp] => (3R)-3-Hydroxyhexanoyl-[acyl-carrier protein]. (3R)-3-Hydroxyhexanoyl-[acyl-carrier protein] + NADP+ <=> 3-Oxohexanoyl-[acp] + NADPH + H+ (R04953, EC 1.1.1.100). Catalysed by 3-oxoacyl-[acyl-carrier protein] reductase: RSPPHO_01368.
Step 7: (3R)-3-Hydroxyhexanoyl-[acyl-carrier protein] => trans-Hex-2-enoyl-[acp]. (3R)-3-Hydroxyhexanoyl-[acyl-carrier protein] <=> trans-Hex-2-enoyl-[acp] + H2O (R04954, EC 4.2.1.59). Catalysed by 3-hydroxyacyl-[acyl-carrier-protein] dehydratase: fabZ.
Step 8: trans-Hex-2-enoyl-[acp] => Hexanoyl-[acp]. Hexanoyl-[acp] + NAD+ <=> trans-Hex-2-enoyl-[acp] + NADH + H+ (R04955, EC 1.3.1.9). Catalysed by enoyl-[acyl-carrier protein] reductase I: RSPPHO_00054; enoyl-[acyl-carrier protein] reductase II: RSPPHO_00220. Alternatively: Hexanoyl-[acp] + NADP+ <=> trans-Hex-2-enoyl-[acp] + NADPH + H+ (R04956, EC 1.3.1.10). Catalysed by enoyl-[acyl-carrier protein] reductase I: RSPPHO_00054.
Step 9: Hexanoyl-[acp] + Malonyl-[acyl-carrier protein] => 3-Oxooctanoyl-[acp]. Hexanoyl-[acp] + Malonyl-[acyl-carrier protein] <=> 3-Oxooctanoyl-[acp] + CO2 + Acyl-carrier protein (R04957, EC 2.3.1.179). Catalysed by 3-oxoacyl-[acyl-carrier-protein] synthase II: RSPPHO_01110, RSPPHO_01366.
Step 10: 3-Oxooctanoyl-[acp] => (3R)-3-Hydroxyoctanoyl-[acyl-carrier protein]. (3R)-3-Hydroxyoctanoyl-[acyl-carrier protein] + NADP+ <=> 3-Oxooctanoyl-[acp] + NADPH + H+ (R04536, EC 1.1.1.100). Catalysed by 3-oxoacyl-[acyl-carrier protein] reductase: RSPPHO_01368.
Step 11: (3R)-3-Hydroxyoctanoyl-[acyl-carrier protein] => trans-Oct-2-enoyl-[acp]. (3R)-3-Hydroxyoctanoyl-[acyl-carrier protein] <=> trans-Oct-2-enoyl-[acp] + H2O (R04537, EC 4.2.1.59). Catalysed by 3-hydroxyacyl-[acyl-carrier-protein] dehydratase: fabZ.
Step 12: trans-Oct-2-enoyl-[acp] => Octanoyl-[acp]. Octanoyl-[acp] + NAD+ <=> trans-Oct-2-enoyl-[acp] + NADH + H+ (R04958, EC 1.3.1.9). Catalysed by enoyl-[acyl-carrier protein] reductase I: RSPPHO_00054; enoyl-[acyl-carrier protein] reductase II: RSPPHO_00220. Alternatively: Octanoyl-[acp] + NADP+ <=> trans-Oct-2-enoyl-[acp] + NADPH + H+ (R04959, EC 1.3.1.10). Catalysed by enoyl-[acyl-carrier protein] reductase I: RSPPHO_00054.
Step 13: Octanoyl-[acp] + Malonyl-[acyl-carrier protein] => 3-Oxodecanoyl-[acp]. Octanoyl-[acp] + Malonyl-[acyl-carrier protein] <=> 3-Oxodecanoyl-[acp] + CO2 + Acyl-carrier protein (R04960, EC 2.3.1.179). Catalysed by 3-oxoacyl-[acyl-carrier-protein] synthase II: RSPPHO_01110, RSPPHO_01366.
Step 14: 3-Oxodecanoyl-[acp] => (3R)-3-Hydroxydecanoyl-[acyl-carrier protein]. (3R)-3-Hydroxydecanoyl-[acyl-carrier protein] + NADP+ <=> 3-Oxodecanoyl-[acp] + NADPH (R04534, EC 1.1.1.100). Catalysed by 3-oxoacyl-[acyl-carrier protein] reductase: RSPPHO_01368.
Step 15: (3R)-3-Hydroxydecanoyl-[acyl-carrier protein] => trans-Dec-2-enoyl-[acp]. (3R)-3-Hydroxydecanoyl-[acyl-carrier protein] <=> trans-Dec-2-enoyl-[acp] + H2O (R04535, EC 4.2.1.59). Catalysed by 3-hydroxyacyl-[acyl-carrier-protein] dehydratase: fabZ.
Step 16: trans-Dec-2-enoyl-[acp] => Decanoyl-[acp]. Decanoyl-[acp] + NAD+ <=> trans-Dec-2-enoyl-[acp] + NADH + H+ (R04961, EC 1.3.1.9). Catalysed by enoyl-[acyl-carrier protein] reductase I: RSPPHO_00054; enoyl-[acyl-carrier protein] reductase II: RSPPHO_00220. Alternatively: Decanoyl-[acp] + NADP+ <=> trans-Dec-2-enoyl-[acp] + NADPH + H+ (R04962, EC 1.3.1.10). Catalysed by enoyl-[acyl-carrier protein] reductase I: RSPPHO_00054.
Step 17: Decanoyl-[acp] + Malonyl-[acyl-carrier protein] => 3-Oxododecanoyl-[acp]. Decanoyl-[acp] + Malonyl-[acyl-carrier protein] <=> 3-Oxododecanoyl-[acp] + CO2 + Acyl-carrier protein (R04963, EC 2.3.1.179). Catalysed by 3-oxoacyl-[acyl-carrier-protein] synthase II: RSPPHO_01110, RSPPHO_01366.
Step 18: 3-Oxododecanoyl-[acp] => (3R)-3-Hydroxydodecanoyl-[acyl-carrier protein]. (3R)-3-Hydroxydodecanoyl-[acyl-carrier protein] + NADP+ <=> 3-Oxododecanoyl-[acp] + NADPH + H+ (R04964, EC 1.1.1.100). Catalysed by 3-oxoacyl-[acyl-carrier protein] reductase: RSPPHO_01368.
Step 19: (3R)-3-Hydroxydodecanoyl-[acyl-carrier protein] => trans-Dodec-2-enoyl-[acp]. (3R)-3-Hydroxydodecanoyl-[acyl-carrier protein] <=> trans-Dodec-2-enoyl-[acp] + H2O (R04965, EC 4.2.1.59). Catalysed by 3-hydroxyacyl-[acyl-carrier-protein] dehydratase: fabZ.
Step 20: trans-Dodec-2-enoyl-[acp] => Dodecanoyl-[acyl-carrier protein]. Dodecanoyl-[acyl-carrier protein] + NAD+ <=> trans-Dodec-2-enoyl-[acp] + NADH + H+ (R04724, EC 1.3.1.9). Catalysed by enoyl-[acyl-carrier protein] reductase I: RSPPHO_00054; enoyl-[acyl-carrier protein] reductase II: RSPPHO_00220. Alternatively: Dodecanoyl-[acyl-carrier protein] + NADP+ <=> trans-Dodec-2-enoyl-[acp] + NADPH + H+ (R04725, EC 1.3.1.10). Catalysed by enoyl-[acyl-carrier protein] reductase I: RSPPHO_00054.
Step 21: Dodecanoyl-[acyl-carrier protein] + Malonyl-[acyl-carrier protein] => 3-Oxotetradecanoyl-[acp]. Dodecanoyl-[acyl-carrier protein] + Malonyl-[acyl-carrier protein] <=> 3-Oxotetradecanoyl-[acp] + CO2 + Acyl-carrier protein (R04726, EC 2.3.1.179). Catalysed by 3-oxoacyl-[acyl-carrier-protein] synthase II: RSPPHO_01110, RSPPHO_01366.
Step 22: 3-Oxotetradecanoyl-[acp] => (3R)-3-Hydroxytetradecanoyl-[acyl-carrier protein]. (3R)-3-Hydroxytetradecanoyl-[acyl-carrier protein] + NADP+ <=> 3-Oxotetradecanoyl-[acp] + NADPH + H+ (R04566, EC 1.1.1.100). Catalysed by 3-oxoacyl-[acyl-carrier protein] reductase: RSPPHO_01368.
Step 23: (3R)-3-Hydroxytetradecanoyl-[acyl-carrier protein] => trans-Tetradec-2-enoyl-[acp]. (3R)-3-Hydroxytetradecanoyl-[acyl-carrier protein] <=> trans-Tetradec-2-enoyl-[acp] + H2O (R04568, EC 4.2.1.59). Catalysed by 3-hydroxyacyl-[acyl-carrier-protein] dehydratase: fabZ.
Step 24: trans-Tetradec-2-enoyl-[acp] => Tetradecanoyl-[acp]. Tetradecanoyl-[acp] + NAD+ <=> trans-Tetradec-2-enoyl-[acp] + NADH + H+ (R04966, EC 1.3.1.9). Catalysed by enoyl-[acyl-carrier protein] reductase I: RSPPHO_00054; enoyl-[acyl-carrier protein] reductase II: RSPPHO_00220. Alternatively: Tetradecanoyl-[acp] + NADP+ <=> trans-Tetradec-2-enoyl-[acp] + NADPH + H+ (R04967, EC 1.3.1.10). Catalysed by enoyl-[acyl-carrier protein] reductase I: RSPPHO_00054.
Step 25: Tetradecanoyl-[acp] + Malonyl-[acyl-carrier protein] => 3-Oxohexadecanoyl-[acp]. Tetradecanoyl-[acp] + Malonyl-[acyl-carrier protein] <=> 3-Oxohexadecanoyl-[acp] + CO2 + Acyl-carrier protein (R04968, EC 2.3.1.179). Catalysed by 3-oxoacyl-[acyl-carrier-protein] synthase II: RSPPHO_01110, RSPPHO_01366.
Step 26: 3-Oxohexadecanoyl-[acp] => (3R)-3-Hydroxypalmitoyl-[acyl-carrier protein]. (3R)-3-Hydroxypalmitoyl-[acyl-carrier protein] + NADP+ <=> 3-Oxohexadecanoyl-[acp] + NADPH + H+ (R04543, EC 1.1.1.100). Catalysed by 3-oxoacyl-[acyl-carrier protein] reductase: RSPPHO_01368.
Step 27: (3R)-3-Hydroxypalmitoyl-[acyl-carrier protein] => trans-Hexadec-2-enoyl-[acp]. (3R)-3-Hydroxypalmitoyl-[acyl-carrier protein] <=> trans-Hexadec-2-enoyl-[acp] + H2O (R04544, EC 4.2.1.59). Catalysed by 3-hydroxyacyl-[acyl-carrier-protein] dehydratase: fabZ.
Step 28: trans-Hexadec-2-enoyl-[acp] => Hexadecanoyl-[acp]. Hexadecanoyl-[acp] + NAD+ <=> trans-Hexadec-2-enoyl-[acp] + NADH + H+ (R04969, EC 1.3.1.9). Catalysed by enoyl-[acyl-carrier protein] reductase I: RSPPHO_00054; enoyl-[acyl-carrier protein] reductase II: RSPPHO_00220. Alternatively: Hexadecanoyl-[acp] + NADP+ <=> trans-Hexadec-2-enoyl-[acp] + NADPH + H+ (R04970, EC 1.3.1.10). Catalysed by enoyl-[acyl-carrier protein] reductase I: RSPPHO_00054.

[Fatty acid biosynthesis, initiation (module M00082, complete in this genome)]
Step 1: Acetyl-CoA => Malonyl-CoA. ATP + Acetyl-CoA + HCO3- <=> ADP + Orthophosphate + Malonyl-CoA (R00742, EC 6.4.1.2). Catalysed by acetyl-CoA carboxylase, biotin carboxylase subunit: RSPPHO_00976; acetyl-CoA carboxylase carboxyl transferase subunit alpha: RSPPHO_00106; acetyl-CoA carboxylase carboxyl transferase subunit beta: RSPPHO_02317; acetyl-CoA carboxylase biotin carboxyl carrier protein: RSPPHO_00975.
Step 2: Malonyl-CoA => Malonyl-[acyl-carrier protein]. Malonyl-CoA + Acyl-carrier protein <=> CoA + Malonyl-[acyl-carrier protein] (R01626, EC 2.3.1.39). Catalysed by [acyl-carrier-protein] S-malonyltransferase: RSPPHO_01369.
Step 3: From the substrate of step 1: Acetyl-CoA => Acetyl-[acyl-carrier protein]. Reaction R01624.
Step 4: Acetyl-[acyl-carrier protein] + Malonyl-[acyl-carrier protein] => Acetoacetyl-[acp]. Reaction R04355 (RSPPHO_01110, RSPPHO_01366), as in step 1 of module M00083.
- Alternative to steps 3-4: Acetyl-CoA + Malonyl-[acyl-carrier protein] => Acetoacetyl-[acp]. Acetyl-CoA + Malonyl-[acyl-carrier protein] <=> Acetoacetyl-[acp] + CoA + CO2 (R10707, EC 2.3.1.180). Catalysed by 3-oxoacyl-[acyl-carrier-protein] synthase III: fabH1 (RSPPHO_00904), fabH2 (RSPPHO_01352).

[beta-Oxidation (module M00087, partly present)]
Step 1: Palmitoyl-CoA => trans-Hexadec-2-enoyl-CoA. Reaction R01279.
Step 2: trans-Hexadec-2-enoyl-CoA <=> (S)-3-Hydroxyhexadecanoyl-CoA. (S)-3-Hydroxyhexadecanoyl-CoA <=> trans-Hexadec-2-enoyl-CoA + H2O (R04738, EC 4.2.1.17). Catalysed by enoyl-CoA hydratase: RSPPHO_01357.
Step 3: (S)-3-Hydroxyhexadecanoyl-CoA <=> 3-Oxopalmitoyl-CoA. (S)-3-Hydroxyhexadecanoyl-CoA + NAD+ <=> 3-Oxopalmitoyl-CoA + NADH + H+ (R04737, EC 1.1.1.35). Catalysed by 3-hydroxyacyl-CoA dehydrogenase: RSPPHO_02811.
Step 4: 3-Oxopalmitoyl-CoA <=> Tetradecanoyl-CoA + Acetyl-CoA. Tetradecanoyl-CoA + Acetyl-CoA <=> CoA + 3-Oxopalmitoyl-CoA (R03991, EC 2.3.1.16). Catalysed by acetyl-CoA acyltransferase: RSPPHO_02813.
Step 5: Tetradecanoyl-CoA => trans-Tetradec-2-enoyl-CoA. Reaction R03990.
Step 6: trans-Tetradec-2-enoyl-CoA <=> (S)-3-Hydroxytetradecanoyl-CoA. (S)-3-Hydroxytetradecanoyl-CoA <=> trans-Tetradec-2-enoyl-CoA + H2O (R04740, EC 4.2.1.17). Catalysed by enoyl-CoA hydratase: RSPPHO_01357.
Step 7: (S)-3-Hydroxytetradecanoyl-CoA <=> 3-Oxotetradecanoyl-CoA. (S)-3-Hydroxytetradecanoyl-CoA + NAD+ <=> 3-Oxotetradecanoyl-CoA + NADH (R04739, EC 1.1.1.35). Catalysed by 3-hydroxyacyl-CoA dehydrogenase: RSPPHO_02811.
Step 8: 3-Oxotetradecanoyl-CoA <=> Lauroyl-CoA + Acetyl-CoA. Lauroyl-CoA + Acetyl-CoA <=> CoA + 3-Oxotetradecanoyl-CoA (R03858, EC 2.3.1.16). Catalysed by acetyl-CoA acyltransferase: RSPPHO_02813.
Step 9: Lauroyl-CoA => 2-trans-Dodecenoyl-CoA. Reaction R03857.
Step 10: 2-trans-Dodecenoyl-CoA <=> (S)-3-Hydroxydodecanoyl-CoA. (S)-3-Hydroxydodecanoyl-CoA <=> 2-trans-Dodecenoyl-CoA + H2O (R04170, EC 4.2.1.17). Catalysed by enoyl-CoA hydratase: RSPPHO_01357.
Step 11: (S)-3-Hydroxydodecanoyl-CoA <=> 3-Oxododecanoyl-CoA. (S)-3-Hydroxydodecanoyl-CoA + NAD+ <=> 3-Oxododecanoyl-CoA + NADH + H+ (R04741, EC 1.1.1.35). Catalysed by 3-hydroxyacyl-CoA dehydrogenase: RSPPHO_02811.
Step 12: 3-Oxododecanoyl-CoA <=> Decanoyl-CoA + Acetyl-CoA. Decanoyl-CoA + Acetyl-CoA <=> CoA + 3-Oxododecanoyl-CoA (R04742, EC 2.3.1.16). Catalysed by acetyl-CoA acyltransferase: RSPPHO_02813.
Step 13: Decanoyl-CoA => trans-Dec-2-enoyl-CoA. Reaction R04754.
Step 14: trans-Dec-2-enoyl-CoA <=> (S)-Hydroxydecanoyl-CoA. (S)-Hydroxydecanoyl-CoA <=> trans-Dec-2-enoyl-CoA + H2O (R04744, EC 4.2.1.17). Catalysed by enoyl-CoA hydratase: RSPPHO_01357.
Step 15: (S)-Hydroxydecanoyl-CoA <=> 3-Oxodecanoyl-CoA. (S)-Hydroxydecanoyl-CoA + NAD+ <=> 3-Oxodecanoyl-CoA + NADH + H+ (R04743, EC 1.1.1.35). Catalysed by 3-hydroxyacyl-CoA dehydrogenase: RSPPHO_02811.
Step 16: 3-Oxodecanoyl-CoA <=> Octanoyl-CoA + Acetyl-CoA. Octanoyl-CoA + Acetyl-CoA <=> CoA + 3-Oxodecanoyl-CoA (R03778, EC 2.3.1.16). Catalysed by acetyl-CoA acyltransferase: RSPPHO_02813.
Step 17: Octanoyl-CoA => trans-Oct-2-enoyl-CoA. Reaction R03777.
Step 18: trans-Oct-2-enoyl-CoA <=> (S)-3-Hydroxyoctanoyl-CoA. (S)-3-Hydroxyoctanoyl-CoA <=> trans-Oct-2-enoyl-CoA + H2O (R04746, EC 4.2.1.17). Catalysed by enoyl-CoA hydratase: RSPPHO_01357.
Step 19: (S)-3-Hydroxyoctanoyl-CoA <=> 3-Oxooctanoyl-CoA. (S)-3-Hydroxyoctanoyl-CoA + NAD+ <=> 3-Oxooctanoyl-CoA + NADH + H+ (R04745, EC 1.1.1.35). Catalysed by 3-hydroxyacyl-CoA dehydrogenase: RSPPHO_02811.
Step 20: 3-Oxooctanoyl-CoA <=> Hexanoyl-CoA + Acetyl-CoA. Hexanoyl-CoA + Acetyl-CoA <=> CoA + 3-Oxooctanoyl-CoA (R04747, EC 2.3.1.16). Catalysed by acetyl-CoA acyltransferase: RSPPHO_02813.
Step 21: Hexanoyl-CoA => trans-Hex-2-enoyl-CoA. Reaction R04751.
Step 22: trans-Hex-2-enoyl-CoA <=> (S)-Hydroxyhexanoyl-CoA. (S)-Hydroxyhexanoyl-CoA <=> trans-Hex-2-enoyl-CoA + H2O (R04749, EC 4.2.1.17). Catalysed by enoyl-CoA hydratase: RSPPHO_01357.
Step 23: (S)-Hydroxyhexanoyl-CoA <=> 3-Oxohexanoyl-CoA. (S)-Hydroxyhexanoyl-CoA + NAD+ <=> 3-Oxohexanoyl-CoA + NADH + H+ (R04748, EC 1.1.1.35). Catalysed by 3-hydroxyacyl-CoA dehydrogenase: RSPPHO_02811.
Step 24: 3-Oxohexanoyl-CoA <=> Butanoyl-CoA + Acetyl-CoA. Acetyl-CoA + Butanoyl-CoA <=> CoA + 3-Oxohexanoyl-CoA (R01177, EC 2.3.1.16, 2.3.1.9). Catalysed by acetyl-CoA C-acetyltransferase: RSPPHO_00160, RSPPHO_00502, RSPPHO_02420; acetyl-CoA acyltransferase: RSPPHO_02813.
Step 25: Butanoyl-CoA <=> Crotonoyl-CoA. Reaction R01175.
Step 26: Crotonoyl-CoA <=> (S)-3-Hydroxybutanoyl-CoA. (S)-3-Hydroxybutanoyl-CoA <=> Crotonoyl-CoA + H2O (R03026, EC 4.2.1.17). Catalysed by enoyl-CoA hydratase: RSPPHO_01357.
Step 27: (S)-3-Hydroxybutanoyl-CoA <=> Acetoacetyl-CoA. (S)-3-Hydroxybutanoyl-CoA + NAD+ <=> Acetoacetyl-CoA + NADH + H+ (R01975, EC 1.1.1.35). Catalysed by 3-hydroxyacyl-CoA dehydrogenase: RSPPHO_02811.
Step 28: Acetoacetyl-CoA <=> Acetyl-CoA. 2 Acetyl-CoA <=> CoA + Acetoacetyl-CoA (R00238, EC 2.3.1.16, 2.3.1.9). Catalysed by acetyl-CoA C-acetyltransferase: RSPPHO_00160, RSPPHO_00502, RSPPHO_02420; acetyl-CoA acyltransferase: RSPPHO_02813.

[Further reactions]
- Hexadecanoic acid => Palmitoyl-CoA. ATP + Hexadecanoic acid + CoA <=> AMP + Palmitoyl-CoA + Diphosphate (R01280, EC 6.2.1.3). Catalysed by long-chain-fatty-acid---CoA ligase: RSPPHO_00378, RSPPHO_01549, RSPPHO_02815.
- Hexadecanoyl-[acp] => 3-Oxostearoyl-[acp]. Hexadecanoyl-[acp] + Malonyl-[acyl-carrier protein] <=> 3-Oxostearoyl-[acp] + Acyl-carrier protein + CO2 (R07762, EC 2.3.1.179). Catalysed by 3-oxoacyl-[acyl-carrier-protein] synthase II: RSPPHO_01110, RSPPHO_01366.
- 3-Oxostearoyl-[acp] => (3R)-3-Hydroxyoctadecanoyl-[acyl-carrier protein]. 3-Oxostearoyl-[acp] + NADPH + H+ <=> (3R)-3-Hydroxyoctadecanoyl-[acyl-carrier protein] + NADP+ (R07763, EC 1.1.1.100). Catalysed by 3-oxoacyl-[acyl-carrier protein] reductase: RSPPHO_01368.
- (3R)-3-Hydroxyoctadecanoyl-[acyl-carrier protein] => (2E)-Octadecenoyl-[acp]. (3R)-3-Hydroxyoctadecanoyl-[acyl-carrier protein] <=> (2E)-Octadecenoyl-[acp] + H2O (R07764, EC 2.3.1.-, 4.2.1.-). Catalysed by 3-hydroxyacyl-[acyl-carrier-protein] dehydratase: fabZ.
- (2E)-Octadecenoyl-[acp] => Octadecanoyl-[acyl-carrier protein]. (2E)-Octadecenoyl-[acp] + NADH + H+ <=> Octadecanoyl-[acyl-carrier protein] + NAD+ (R07765, EC 1.3.1.9). Catalysed by enoyl-[acyl-carrier protein] reductase I: RSPPHO_00054; enoyl-[acyl-carrier protein] reductase II: RSPPHO_00220.

[Modules complete in this genome]
- beta-Oxidation, acyl-CoA synthesis (M00086)
- Fatty acid biosynthesis, initiation (M00082)
- Fatty acid biosynthesis, elongation (M00083)
